Path2Models BMID000000142069: Limonene and pinene degradation
Organism: Mycobacterium indicus pranii MTCC 9506
8 reactions and 28 genes.
The model assigns no subsystems; reactions are grouped by the KEGG pathway of their KEGG reaction, so a group may be only a fragment of its pathway. Arrows are two-way because the pipeline did not curate directions.

reaction | equation | compartment | EC | gene rule | PMID
MNXR16598_i: limonene 1,2-monooxygenase | H2O + (4R)-limonene 1beta,2beta-epoxide + NAD(+) <-> H(+) + NADH(2-) + dioxygen + (4R)-limonene | intracellular | 1.14.13.107 | MIP_00873 or MIP_03599 or MIP_03607 or MIP_03648 | -
MNXR18846_i: limonene,NADPH:oxygen oxidoreductase | H2O + (4R)-limonene 1beta,2beta-epoxide + NADP(+) <-> H(+) + dioxygen + NADPH + (4R)-limonene | intracellular | 1.14.13.107 | MIP_00873 or MIP_03599 or MIP_03607 or MIP_03648 | -
MNXR18840_i: (S)-limonene,NADH:oxygen oxidoreductase | H2O + a (4S)-1,2-epoxymenth-8-ene + NAD(+) <-> H(+) + NADH(2-) + dioxygen + (4S)-limonene | intracellular | 1.14.13.107 | MIP_00873 or MIP_03599 or MIP_03607 or MIP_03648 | -
MNXR18842_i: (S)-limonene,NADPH:oxygen oxidoreductase | H2O + NADP(+) + a (4S)-1,2-epoxymenth-8-ene <-> H(+) + dioxygen + NADPH + (4S)-limonene | intracellular | 1.14.13.107 | MIP_00873 or MIP_03599 or MIP_03607 or MIP_03648 | -
MNXR9824_i: limonene-1,2-epoxide hydrolase | H2O + (4R)-limonene 1beta,2beta-epoxide <-> (1S,2S,4R)-limonene-1,2-diol | intracellular | 3.3.2.8 | MIP_00270 or MIP_03538 or MIP_05207 | -
MNXR4971_i: trans-2-Methyl-5-isopropylhexa-2,5-dienoyl-CoA hydro-lyase | 3-Hydroxy-2,6-dimethyl-5-methylene-heptanoyl-CoA <-> trans-2-Methyl-5-isopropylhexa-2,5-dienoyl-CoA + H2O | intracellular | 4.2.1.17 | MIP_00590 or MIP_00965 or MIP_01012 or MIP_01046 or MIP_01435 or MIP_01501 or MIP_01584 or MIP_01775 or MIP_01777 or MIP_01909 or MIP_02461 or MIP_02732 or MIP_04675 or MIP_05128 or MIP_05294 or MIP_05653 or MIP_06656 or MIP_06659 or MIP_06716 or MIP_06950 or MIP_07373 | -
MNXR1023_i: cis-2-Methyl-5-isopropylhexa-2,5-dienoyl-CoA hydro-lyase | 3-Hydroxy-2,6-dimethyl-5-methylene-heptanoyl-CoA <-> cis-2-Methyl-5-isopropylhexa-2,5-dienoyl-CoA + H2O | intracellular | 4.2.1.17 | MIP_00590 or MIP_00965 or MIP_01012 or MIP_01046 or MIP_01435 or MIP_01501 or MIP_01584 or MIP_01775 or MIP_01777 or MIP_01909 or MIP_02461 or MIP_02732 or MIP_04675 or MIP_05128 or MIP_05294 or MIP_05653 or MIP_06656 or MIP_06659 or MIP_06716 or MIP_06950 or MIP_07373 | -
MNXR9821_i: limonene-1,2-epoxide hydrolase | H2O + a (4S)-1,2-epoxymenth-8-ene <-> (1R,2R,4S)-limonene-1,2-diol | intracellular | 3.3.2.8 | MIP_00270 or MIP_03538 or MIP_05207 | -

Genes: MIP_00873, MIP_03599, MIP_03607, MIP_03648, MIP_00270, MIP_03538, MIP_05207, MIP_00590, MIP_00965, MIP_01012, MIP_01046, MIP_01435, MIP_01501, MIP_01584, MIP_01775, MIP_01777, MIP_01909, MIP_02461, MIP_02732, MIP_04675, MIP_05128, MIP_05294, MIP_05653, MIP_06656, MIP_06659, MIP_06716, MIP_06950, MIP_07373